Pentose phosphate pathway in Eubacterium oxidoreducens DSM 3217
Subsystem of EMBL GEMs Eubacterium oxidoreducens DSM 3217, a genome-scale metabolic model of Eubacterium oxidoreducens DSM 3217. It holds 11 reactions and 10 genes.
The model file names no subsystems; reactions are grouped by the subsystem or pathway that their identifiers have in BiGG, VMH, KEGG or MetaCyc, so a group may be only a fragment of its pathway.

- D-Glucose 6-phosphate + NAD+ => 6-phospho-D-glucono-1,5-lactone + H+ + NADH in the cytosol. G6PDH1 (EC 1.1.1.363), no gene assigned.
- 6-phospho-D-glucono-1,5-lactone + H2O => 6-Phospho-D-gluconate + H+ in the cytosol. 6-phosphogluconolactonase (EC 3.1.1.31), encoded by WP_090173708.1.
- 6-Phospho-D-gluconate => 2-Dehydro-3-deoxy-D-gluconate 6-phosphate + H2O in the cytosol. 6-phosphogluconate dehydratase (EC 4.2.1.12), encoded by WP_090174029.1.
- 2-Dehydro-3-deoxy-D-gluconate 6-phosphate => Glyceraldehyde 3-phosphate + Pyruvate in the cytosol. 2-dehydro-3-deoxy-phosphogluconate aldolase (EC 4.1.2.55), no gene assigned.
- Alpha-D-Ribose 5-phosphate + D-Xylulose 5-phosphate <=> Glyceraldehyde 3-phosphate + Sedoheptulose 7-phosphate in the cytosol. Transketolase (EC 2.2.1.1), encoded by (WP_090173171.1 and WP_090173173.1) or (WP_090174802.1 and WP_090174803.1).
- D-Erythrose 4-phosphate + D-Xylulose 5-phosphate <=> D-Fructose 6-phosphate + Glyceraldehyde 3-phosphate in the cytosol. Transketolase (EC 2.2.1.1), encoded by (WP_090173171.1 and WP_090173173.1) or (WP_090174802.1 and WP_090174803.1).
- ATP + Sedoheptulose 7-phosphate => ADP + H+ + Sedoheptulose 1,7-bisphosphate in the cytosol. Phosphofructokinase (s7p) (EC 2.7.1.11), encoded by WP_090171968.1.
- Sedoheptulose 1,7-bisphosphate <=> Dihydroxyacetone phosphate + D-Erythrose 4-phosphate in the cytosol. Sedoheptulose 1,7-bisphosphate D-glyceraldehyde-3-phosphate-lyase (EC 4.1.2.13), no gene assigned.
- D-Glucose 6-phosphate <=> Beta D glucose 6 phosphate in the cytosol. Glucose 6 phosphate isomerase (EC 5.3.1.9), encoded by WP_090170840.1.
- Alpha-D-Ribose 5-phosphate <=> D-Ribulose 5-phosphate in the cytosol. Ribose-5-phosphate isomerase (EC 5.3.1.6), encoded by WP_090173739.1.
- D-Ribulose 5-phosphate <=> D-Xylulose 5-phosphate in the cytosol. Ribulose 5-phosphate 3-epimerase (EC 5.1.3.1), encoded by WP_090173288.1.